ecoli_k12-draft (kshitijtandon/fisabio-gapseq-workshop): pyruvate fermentation to isobutanol (engineered)
Organism: an organism or community that the file does not name
36 reactions and 16 genes.

- NAD + Ethanol <-> H+ + NADH + Acetaldehyde in the cytosol. Ethanol:NAD+ oxidoreductase (EC 1.1.1.1), encoded by NP_415757.1.
- NAD + Glycerol <-> H+ + NADH + D-Glyceraldehyde in the cytosol. Glycerol:NAD+ oxidoreductase (EC 1.1.1.1), encoded by NP_415757.1 or NP_417485.4.
- NAD + Retinol <-> H+ + NADH + Retinal in the cytosol. Retinol:NAD+ oxidoreductase (EC 1.1.1.1), encoded by NP_415757.1.
- H+ + NADH + Propanal <-> NAD + Optal in the cytosol. Propane-1,3-diol:NAD+ 1-oxidoreductase (EC 1.1.1.1), encoded by NP_415757.1 or NP_416948.4 or NP_417279.2 or YP_026233.1.
- NAD + 2-phenylethanol <-> H+ + NADH + alpha-Tolualdehyde in the cytosol. Phenylethylalcohol:NAD+ oxidoreductase (EC 1.1.1.1), encoded by NP_415757.1.
- NAD + Tyrosol <-> H+ + NADH + 4-Hydroxyphenylacetaldehyde in the cytosol. 4-Hydroxyphenylethanol:NAD+ oxidoreductase (EC 1.1.1.1), encoded by NP_415757.1.
- NAD + 5beta-Cholestane-3alpha,7alpha,26-triol <-> H+ + NADH + 3alpha,7alpha-Dihydroxy-5beta-cholestan-26-al in the cytosol. rxn03282 (EC 1.1.1.1), encoded by NP_415757.1.
- NAD + 3,4-Dihydroxyphenylethyleneglycol <-> H+ + NADH + 3,4-Dihydroxymandelaldehyde in the cytosol. 3,4-Dihydroxyphenylethyleneglycol:NAD+ oxidoreductase (EC 1.1.1.1), encoded by NP_415757.1.
- NAD + Isoamyl alcohol <-> H+ + NADH + 3-Methylbutanal in the cytosol. 3-Methylbutanol:NAD(P) oxidoreductase (EC 1.1.1.1), encoded by NP_415757.1.
- NAD + 1-Naphthalenemethanol <-> H+ + NADH + 1-Naphthaldehyde in the cytosol. 1-hydroxymethylnaphthalene:NAD+ oxidoreductase (EC 1.1.1.1), encoded by NP_415757.1.
- NAD + (2-Naphthyl)methanol <-> H+ + NADH + 2-Naphthaldehyde in the cytosol. (2-naphthyl)methanol:NAD+ oxidoreductase (EC 1.1.1.1), encoded by NP_415757.1.
- H+ + NADH + Chloral hydrate -> H2O + NAD + Trichloroethanol in the cytosol. Trichloroethanol:NAD+ oxidoreductase (EC 1.1.1.1), encoded by NP_415757.1.
- H+ + NADH + Aldophosphamide <-> NAD + Alcophosphamide in the cytosol. alcophosphamide:NAD+ oxidoreductase (EC 1.1.1.1), encoded by NP_415757.1.
- NAD + 2-Phenyl-1,3-propanediol monocarbamate <-> H+ + NADH + 3-Carbamoyl-2-phenylpropionaldehyde in the cytosol. 2-phenyl-1,3-propanediol monocarbamate:NAD+ oxidoreductase (EC 1.1.1.1), encoded by NP_415757.1.
- NAD + 4-Hydroxy-5-phenyltetrahydro-1,3-oxazin-2-one <-> H+ + NADH + 5-Phenyl-1,3-oxazinane-2,4-dione in the cytosol. 4-hydroxy-5-phenyltetrahydro-1,3-oxazin-2-one:NAD+ oxidoreductase (EC 1.1.1.1), encoded by NP_415757.1.
- NAD + trans-3-Chloro-2-propene-1-ol <-> H+ + NADH + 3-Chloroallyl aldehyde in the cytosol. trans-3-Chloro-2-propene-1-ol:NAD+ oxidoreductase (EC 1.1.1.1), encoded by NP_415757.1.
- NAD + cis-3-Chloro-2-propene-1-ol <-> H+ + NADH + cis-3-Chloroallyl aldehyde in the cytosol. cis-3-Chloro-2-propene-1-ol:NAD+ oxidoreductase (EC 1.1.1.1), encoded by NP_415757.1.
- NADP + (2R)-2,3-dihydroxy-3-methylbutanoate <-> H+ + NADPH + (2S)-2-hydroxy-2-methyl-3-oxobutanoate in the cytosol. (R)-2,3-Dihydroxy-3-methylbutanoate:NADP+ oxidoreductase (isomerizing) (EC 1.1.1.86, 1.1.1.89), encoded by NP_418222.1.
- TPP + (2S)-2-hydroxy-2-methyl-3-oxobutanoate <-> Pyruvate + 2-Hydroxyethyl-ThPP in the cytosol. (S)-2-Acetolactate pyruvate-lyase (carboxylating) (EC 2.2.1.6, 4.1.3.18), encoded by NP_414620.1 and (NP_415040.1 or NP_415392.1 or NP_418127.1 or YP_025294.2).
- H+ + 2 Pyruvate -> CO2 + ALCTT in the cytosol. pyruvate:pyruvate acetaldehydetransferase (decarboxylating) (EC 2.2.1.6, 4.1.3.18), encoded by NP_414620.1 and (NP_415040.1 or NP_415392.1 or NP_418127.1 or YP_025294.2).
- ALCTT + TPP <-> Pyruvate + 2-Hydroxyethyl-ThPP in the cytosol. 2-Acetolactate pyruvate-lyase (carboxylating) (EC 2.2.1.6, 4.1.3.18), encoded by NP_414620.1 and (NP_415040.1 or NP_415392.1 or NP_418127.1 or YP_025294.2).
- H+ + Pyruvate + TPP -> CO2 + 2-Hydroxyethyl-ThPP in the cytosol. pyruvate:thiamin diphosphate acetaldehydetransferase (decarboxylating) (EC 1.2.4.1), encoded by NP_414620.1 and NP_414656.1 and (NP_415040.1 or NP_415392.1 or NP_418127.1 or YP_025294.2).
- 2-Hydroxyethyl-ThPP + 2-Oxobutyrate <-> TPP + 2-Aceto-2-hydroxybutanoate in the cytosol. (S)-2-Aceto-2-hydroxybutanoate pyruvate-lyase (carboxylating) (EC 2.2.1.6, 4.1.3.18), encoded by NP_414620.1 and (NP_415040.1 or NP_415392.1 or NP_418127.1 or YP_025294.2).
- 2-Aceto-2-hydroxybutanoate <-> (R)-3-Hydroxy-3-methyl-2-oxopentanoate in the cytosol. (S)-2-Aceto-2-hydroxybutanoate:NADP+ oxidoreductase (isomerizing) (EC 1.1.1.86, 1.1.1.89), encoded by NP_418222.1.
- NADP + 2,3-Dihydroxy-3-methylvalerate <-> H+ + NADPH + (R)-3-Hydroxy-3-methyl-2-oxopentanoate in the cytosol. (R)-2,3-Dihydroxy-3-methylpentanoate:NADP+ oxidoreductase (isomerizing) (EC 1.1.1.86, 1.1.1.89), encoded by NP_418222.1.
- H+ + NADPH + 2-Aceto-2-hydroxybutanoate <-> NADP + 2,3-Dihydroxy-3-methylvalerate in the cytosol. ketol-acid reductoisomerase (2-Acetolactate) (EC 1.1.1.86, 1.1.1.89), encoded by NP_418222.1.
- 2,3-Dihydroxy-3-methylvalerate -> H2O + 3MOP in the cytosol. (R)-2,3-Dihydroxy-3-methylpentanoate hydro-lyase (EC 4.2.1.9), encoded by NP_414803.1 or NP_416365.1 or NP_418717.1 or YP_026248.1.
- H+ + 3MOP -> CO2 + 2-Methylbutanal in the cytosol. (3S)-3-Methyl-2-oxopentanoate carboxy-lyase (EC 4.1.1.72), no gene assigned.
- 2,3-Dihydroxy-3-methylvalerate -> H2O + (R)-2-Oxo-3-methylpentanoate in the cytosol. dihydroxy-acid dehydratase (2,3-dihydroxy-3-methylpentanoate) (EC 4.2.1.9), encoded by NP_414803.1 or NP_416365.1 or NP_418717.1 or YP_026248.1.
- H+ + Pyruvate + 2-Oxobutyrate -> CO2 + 2-Aceto-2-hydroxybutanoate in the cytosol. pyruvate:2-oxobutanoate acetaldehydetransferase (decarboxylating) (EC 2.2.1.6, 4.1.3.18), encoded by NP_414620.1 and (NP_415040.1 or NP_415392.1 or NP_418127.1 or YP_025294.2).
- H+ + 2 Pyruvate -> CO2 + (2S)-2-hydroxy-2-methyl-3-oxobutanoate in the cytosol. pyruvate:pyruvate acetaldehydetransferase (decarboxylating) (EC 2.2.1.6, 4.1.3.18), encoded by NP_414620.1 and (NP_415040.1 or NP_415392.1 or NP_418127.1 or YP_025294.2).
- (2S)-2-hydroxy-2-methyl-3-oxobutanoate <-> 2-Oxo-3-hydroxyisovalerate in the cytosol. (S)-2-Acetolactate methylmutase (EC 1.1.1.86, 1.1.1.89), encoded by NP_418222.1.
- NADP + 2,3-Dihydroxy-isovalerate <-> H+ + NADPH + 2-Oxo-3-hydroxyisovalerate in the cytosol. (R)-2,3-Dihydroxy-3-methylbutanoate:NADP+ oxidoreductase (isomerizing) (EC 1.1.1.86, 1.1.1.89), encoded by NP_418222.1.
- H+ + ALCTT + NADPH -> NADP + 2,3-Dihydroxy-isovalerate in the cytosol. 2,3-Dihydroxy-3-methylbutanoate:NADP+ oxidoreductase (isomerizing) (EC 1.1.1.86, 1.1.1.89), encoded by NP_418222.1.
- 2,3-Dihydroxy-isovalerate -> H2O + 3-Methyl-2-oxobutanoate in the cytosol. 2,3-Dihydroxy-3-methylbutanoate hydro-lyase (EC 4.2.1.9), encoded by NP_414803.1 or NP_416365.1 or NP_418717.1 or YP_026248.1.
- (2R)-2,3-dihydroxy-3-methylbutanoate -> H2O + 3-Methyl-2-oxobutanoate in the cytosol. (R)-2,3-Dihydroxy-3-methylbutanoate hydro-lyase (EC 4.2.1.9), encoded by NP_414803.1 or NP_416365.1 or NP_418717.1 or YP_026248.1.

Genes: NP_414620.1, NP_415040.1, NP_415392.1, NP_418127.1, YP_025294.2, NP_414656.1, NP_415757.1, NP_417485.4, NP_414803.1, NP_416365.1, NP_418717.1, YP_026248.1, NP_416948.4, NP_417279.2, YP_026233.1, NP_418222.1